SRR9274800.asm1 (Gibbons-Lab/2021_microbiome_course_data): Exchange and demand reactions
Organism: an organism or community that the file does not name
198 reactions.

Boundary reactions, cytosol, leaves the system: P-Cresol; Lipoate (protein bound).

Boundary reactions, extracellular space, both ways: (S)-Propane-1,2-diol; 1,5-Diaminopentane; 2,5-diketo-D-gluconate; 2-Aminoethylphosphonate; 2 methylpropanoic acid; 3 methylbutanoic acid; 4-Aminobutanoate; 4-Amino-5-hydroxymethyl-2-methylpyrimidine; 4-Hydroxy-benzyl alcohol; Trans 4 Hydroxy L proline; 5'-deoxyribose; 5-Methylthio-D-ribose; L-alanine-D-glutamate-meso-2,6-diaminoheptanedioate-D-alanine; Alpha L Arabinan; 3 hydroxy 5Z 8Z tetradecedienic acid; L Arabinitol; L Arabinitol; Acetoacetate; Acetaldehyde; N-Acetyl-D-glucosamine; N-Acetyl-D-mannosamine; N-Acetylneuraminate; R Acetoin; Adenine; 2-Oxoglutarate; Beta-Alanine; Ala L asp L; Ala L glu L; D-Alanine; L-Alanine; N-Acetyl-D-glucosamine(anhydrous)N-Acetylmuramic acid; L-Arabinose; Alpha-L-Arabinan (3 subunits); Arbutin 6-phosphate; Arbutin; L-Arginine; L-Asparagine; L-Aspartate; Biotin; Benzoate; Calcium; Cellobiose; Cys Gly; Choline; Citrate; Chloride; CO2; Carbon monoxide; Co2+; Creatine cytosol; 4-Cresol; Cytosine; Copper; L-Cysteine; Decanoate (n-C10:0); Dextrin; 4,5-dihydroxy-2,3-pentanedione; Deoxyribose; 1-deoxy-D-xylulose; Enterochelin; Ethanolamine; Fe2+; Iron (Fe3+); Ferrypyoverdine P putida KT2440 specific; Fe-enterobactin; Folate; Formate; N-Formimidoyl-L-glutamate; D-Fructose; L-fuculose; Sn-Glycero-3-phosphocholine; Sn-Glycero-3-phosphoethanolamine; Glycerophosphoglycerol; Glycerophosphoserine; Beta D-Galactose; D-Galactose; Galactitol; D-Glucosamine; D-Glucose; Alpha D-glucose; L-Glutamine; L-Glutamate; Beta-1,3/1,4-glucan (Barley, n=4, Glc beta1->3,4 Glc); Beta-1,3/1,4-glucan (Barley, n=6, Glc beta1->3,4 Glc); Glutarate; Gly asn L; Gly asp L; Glycine; Gly glu L; Gly pro L C7H12N2O3; D-Glyceraldehyde; Glycine betaine; Glycerol 3-phosphate; Glycerol; Reduced glutathione; Guanine; Hydrogen; H2O; Hydrogen sulfide; H+; L-Histidine; L-Homoserine; Hexanoate (n-C6:0); Hypoxanthine; Isobutanol; L-Isoleucine; Myo-Inositol; Iron bound extracellular staphyloferrin A; Iron bound extracellular staphyloferrin B; Potassium; Lactose; L-Leucine; Lipoate; Laminaribiose; L-Lysine; D-Malate; L-Malate; Maltose; Maltoheptaose; Maltohexaose; Maltotriose; Maltotetraose; D-Mannose; Melibiose; Methanol; Met L ala L C8H16N2O3S; D-Methionine; L-Methionine; L methionine R oxide; L Methionine S oxide; L-methionine-R-sulfoxide; L-Methionine Sulfoxide; Magnesium; S-Methyl-L-methionine; Manganese; D-Mannitol 1-phosphate; D-Mannitol; Molybdate; Methanesulfonate; Ammonium; Nitrite; Nitrate; O2; Octanoate (n-C8:0); Ornithine; Oxalate; Phenylacetaldehyde; Phenylethyl alcohol; Phenethylamine; L-Phenylalanine.

Boundary reactions, extracellular space, both ways: Phosphate; Propionate (n-C3:0); Propanoyl phosphate; Diphosphate; L-Proline; Proline-histidine-glutamine tripeptide; Putrescine; Pyoverdine P putida specific; Raffinose; D-Ribose; Riboflavin C17H20N4O6; L-Rhamnose; Sulfur; Salmochelin-S4; Salmochelin-S4-Fe-III; D-Sorbitol; D-Serine; L-Serine; Serine-glutamine-glycine tripeptide; Shikimate; Sulfite; Sulfate; Spermidine; Staphyloferrin A; Staphyloferrin B; Succinate; Sucrose; L-tartrate; Tetrathionate; L-Threonine; Trehalose; L-Tryptophan; Thiosulfate; L-Tyrosine; Undecaprenyl diphosphate; Undecaprenyl phosphate; Uracil; Urea; Uridine; L-Valine; Xanthine; Xylotriose; D-Xylose; Xylan (4 backbone units, 1 glcur side chain); Xylobiose; Zinc.